Organism: Mus musculus
Category: Metabolite Pathway / Metabolic
Propagated by homology from PW016171

## Steps
1. L-Serine + PC(18:2(9Z,12Z)/20:0) => Choline + PS(18:2(9Z,12Z)/20:0); enzyme: Phosphatidylserine synthase 1 (Ptdss1); EC 2.7.8.-
2. Transport: PS(18:2(9Z,12Z)/20:0) [Endoplasmic Reticulum Membrane] => PS(18:2(9Z,12Z)/20:0) [Mitochondrial Inner Membrane]
3. PS(18:2(9Z,12Z)/20:0) => PE(18:2(9Z,12Z)/20:0) + Carbon dioxide; enzyme: Phosphatidylserine decarboxylase proenzyme, mitochondrial (Pisd)
4. Transport: PE(18:2(9Z,12Z)/20:0) [Endoplasmic Reticulum Membrane] => PE(18:2(9Z,12Z)/20:0) [Mitochondrial Inner Membrane]
5. Ethanolamine + Adenosine triphosphate => Adenosine diphosphate + Hydrogen Ion + O-Phosphoethanolamine; enzyme: Choline kinase alpha (Chka); EC 2.7.1.82
6. Cytidine triphosphate + O-Phosphoethanolamine => CDP-Ethanolamine + Pyrophosphate; enzyme: Ethanolamine-phosphate cytidylyltransferase (Pcyt2); EC 2.7.7.14
7. CDP-Ethanolamine + DG(18:2(9Z,12Z)/20:0/0:0) => Cytidine monophosphate + PE(18:2(9Z,12Z)/20:0); enzyme: Choline/ethanolaminephosphotransferase 1 (Cept1)

## Linked pathways
Phosphatidylcholine Biosynthesis via PC(18:2(9Z,12Z)/20:0)

## Proteins
Phosphatidylserine synthase 1 (Ptdss1, Q99LH2); Ethanolamine-phosphate cytidylyltransferase (Pcyt2, Q922E4); Choline kinase alpha (Chka, O54804); Choline/ethanolaminephosphotransferase 1 (Cept1, Q8BGS7); Phosphatidylserine decarboxylase proenzyme, mitochondrial (Pisd, Q8BSF4)

## Metabolites
Adenosine diphosphate; Adenosine triphosphate; CDP-Ethanolamine; Carbon dioxide; Choline; Cytidine monophosphate; Cytidine triphosphate; DG(18:2(9Z,12Z)/20:0/0:0); Ethanolamine; Hydrogen Ion; L-Serine; O-Phosphoethanolamine; PC(18:2(9Z,12Z)/20:0); PE(18:2(9Z,12Z)/20:0); PS(18:2(9Z,12Z)/20:0); Pyrophosphate

## Summary
Phosphatidylethanolamines (PE) are a class of phospholipids that incorporate a phosphoric acid headgroup into a diacylglycerol backbone. They are the second most abundant phospholipid in eukaryotic cell membranes, and contrary to phosphatidylcholine, it is concentrated with phosphatidylserine in the cell membrane's inner leaflet. In the visualization, all enzymes that are dark green in colour are membrane-localized. The first pathway synthesizes phosphatidylethanolamine from ethanolamine via the Kennedy pathway. First, the cytosol-localized enzyme choline/ethanolamine kinase catalyzes the conversion of choline into phosphocholine. Second, choline-phosphate cytidylyltransferase, localized to the endoplasmic reticulum membrane, catalyzes the conversion of phosphocholine to CDP-choline. Last, choline/ethanolaminephosphotransferase catalyzes phosphatidylcholine biosynthesis from CDP-choline. It requires either magnesium or manganese ions as cofactors. Phosphatidylethanolamine is also synthesized from phosphatidylserine at the mitochondrial inner membrane by phosphatidylserine decarboxylase. Phosphatidylserine, itself, is synthesized using a base-exchange reaction with phosphatidylcholine. This reaction is catalyzed by phosphatidylserine synthase which is located in the endoplasmic reticulum membrane.

## References
PMID 19468303, PMID 15489334, PMID 15161093, PMID 21183079, PMID 10432300, PMID 16141072, PMID 6862014

Pathway: Phosphatidylethanolamine Biosynthesis PE(18:2(9Z,12Z)/20:0) (SMP0071493, PW072509)